Organism: Mus musculus
Category: Metabolic
Propagated by homology from PW040937

Summary:
A triglyceride (TG, triacylglycerol, TAG, or triacylglyceride) is an ester derived from glycerol and three fatty acids. Triglycerides are the main constituents of body fat in humans and other animals, as well as vegetable fat. They are also present in the blood to enable the bidirectional transference of adipose fat and blood glucose from the liver, and are a major component of human skin oils (Wikipedia). De novo biosynthesis of triglycerides is also known as the phosphatidic acid pathway, and it is mainly associated with the liver and adipose tissue. All membrane-localized enzymes are coloured dark green in the image. First, dihydroxyacetone phosphate (or glycerone phosphate) from glycolysis is used by the cytosolic enzyme glycerol-3-phosphate dehydrogenase [NAD(+)] to synthesize sn-glycerol 3-phosphate. Second, the mitochondrial outer membrane enzyme glycerol-3-phosphate acyltransferase esterifies an acyl-group to the sn-1 position of sn-glycerol 3-phosphate to form 1-acyl-sn-glycerol 3-phosphate (lysophosphatidic acid or LPA). The next three steps are localized to the endoplasmic reticulum membrane. The enzyme 1-acyl-sn-glycerol-3-phosphate acyltransferase converts LPA into phosphatidic acid (1,2-diacyl-sn-glycerol 3-phosphate) by esterifying an acyl-group to the sn-2 position of the glycerol backbone. Next, magnesium-dependent phosphatidate phosphatase catalyzes the conversion of phosphatidic acid into diacylglycerol. Last, the enzyme diacylglycerol O-acyltransferase synthesizes triacylglycerol from diacylglycerol and a fatty acyl-CoA.

Steps:
1. NADH + Dihydroxyacetone phosphate + Hydrogen Ion => NAD + Glycerol 3-phosphate; enzyme: Glycerol-3-phosphate dehydrogenase [NAD(+)], cytoplasmic (Gpd1)
2. Isoeicosanoyl-CoA + Glycerol 3-phosphate => Coenzyme A + LPA(i-20:0/0:0); enzyme: Glycerol-3-phosphate acyltransferase 1, mitochondrial (Gpam)
3. Transport: LPA(i-20:0/0:0) [Mitochondrial Outer Membrane] => LPA(i-20:0/0:0) [Endoplasmic Reticulum Membrane]
4. Heptadecanoyl-CoA + LPA(i-20:0/0:0) => Coenzyme A + PA(i-20:0/17:0); enzyme: 1-acyl-sn-glycerol-3-phosphate acyltransferase beta (Agpat2)
5. Water + PA(i-20:0/17:0) => DG(i-20:0/17:0/0:0) + Phosphate; enzyme: Phosphatidate phosphatase LPIN1 (Lpin1)
6. Isohexadecanoyl-CoA + DG(i-20:0/17:0/0:0) => Coenzyme A + TG(i-20:0/17:0/i-16:0); enzyme: Diacylglycerol O-acyltransferase 1 (Dgat1)

Linked pathways:
Glycolysis via Dihydroxyacetone phosphate

Proteins:
Diacylglycerol O-acyltransferase 1 (Dgat1, Q9Z2A7); Glycerol-3-phosphate acyltransferase 1, mitochondrial (Gpam, Q61586); Phosphatidate phosphatase LPIN1 (Lpin1, Q91ZP3); 1-acyl-sn-glycerol-3-phosphate acyltransferase beta (Agpat2, Q8K3K7); Glycerol-3-phosphate dehydrogenase [NAD(+)], cytoplasmic (Gpd1, P13707)

Metabolites:
Coenzyme A; DG(i-20:0/17:0/0:0); Dihydroxyacetone phosphate; Glycerol 3-phosphate; Heptadecanoyl-CoA; Hydrogen Ion; Isoeicosanoyl-CoA; Isohexadecanoyl-CoA; LPA(i-20:0/0:0); NAD; NADH; PA(i-20:0/17:0); Phosphate; TG(i-20:0/17:0/i-16:0); Water

References:
PMID 8944226

Pathway: De Novo Triacylglycerol Biosynthesis TG(i-20:0/17:0/i-16:0) (SMP0103807, PW104847)